Rectum.out.p_ctg.gfa.seq.fa.len.circular.fa.143 (ParkinsonLab/ChickenGIT_modeling): (R)- and (S)-3-hydroxybutanoate biosynthesis (engineered)
Organism: an organism or community that the file does not name
9 reactions and 1 gene.

reaction | equation | compartment | EC | gene rule | PMID
(3R)-3-Hydroxyacyl-CoA:NADP+ oxidoreductase | NADP + (R)-3-Hydroxyacyl-CoA <=> H+ + NADPH + 3-Oxoacyl-CoA | cytosol | 1.1.1.36 | Rectum_out_p_ctg_gfa_seq_fa_len_circular_1121486_1120749 | -
3_Hydroxybutyryl_CoA_reductase | NAD + M_3_Hydroxybutyryl_CoA <=> 2 H+ + NADH + Acetoacetyl-CoA | cytosol | 1.1.1.36 | Rectum_out_p_ctg_gfa_seq_fa_len_circular_1121486_1120749 | -
(R)-3-Hydroxybutanoyl-CoA:NADP+ oxidoreductase | H+ + NADPH + Acetoacetyl-CoA => NADP + (R)-3-Hydroxybutanoyl-CoA | cytosol | 1.1.1.36 | Rectum_out_p_ctg_gfa_seq_fa_len_circular_1121486_1120749 | -
(S)-3-Hydroxybutanoyl-CoA:NADP+ oxidoreductase | 2 H+ + NADPH + Acetoacetyl-CoA => NADP + 3-Hydroxybutanoyl-CoA | cytosol | 1.1.1.36 | Rectum_out_p_ctg_gfa_seq_fa_len_circular_1121486_1120749 | -
(3R)-3-Hydroxyacyl-CoA:NADP+ oxidoreductase | H+ + NADPH + 3-Oxodecanoyl-CoA <=> NADP + (R)-Hydroxydecanoyl-CoA | cytosol | 1.1.1.36 | Rectum_out_p_ctg_gfa_seq_fa_len_circular_1121486_1120749 | -
(R)-Hydroxyacyl-CoA:NADP oxidoreductase | H+ + NADPH + 3-Oxododecanoyl-CoA <=> NADP + (R)-3-Hydroxydodecanoyl-CoA | cytosol | 1.1.1.36 | Rectum_out_p_ctg_gfa_seq_fa_len_circular_1121486_1120749 | -
(3R)-3-Hydroxyacyl-CoA:NADP+ oxidoreductase | H+ + NADPH + 3-Oxotetradecanoyl-CoA <=> NADP + (R)-3-hydroxytetradecanoyl-coa | cytosol | 1.1.1.36 | Rectum_out_p_ctg_gfa_seq_fa_len_circular_1121486_1120749 | -
(3R)-3-Hydroxyacyl-CoA:NADP+ oxidoreductase | H+ + NADPH + 3-Oxohexanoyl-CoA <=> NADP + (R)-Hydroxyhexanoyl-CoA | cytosol | 1.1.1.36 | Rectum_out_p_ctg_gfa_seq_fa_len_circular_1121486_1120749 | -
(3R)-3-Hydroxyacyl-CoA:NADP+ oxidoreductase | H+ + NADPH + 3-Oxooctanoyl-CoA <=> NADP + (R)-Hydroxyoctanoyl-CoA | cytosol | 1.1.1.36 | Rectum_out_p_ctg_gfa_seq_fa_len_circular_1121486_1120749 | -